Sphingomonas_sp__Leaf357_SEED_model (roschlec/phdproject): Drug metabolism - cytochrome P450
Organism: Sphingomonas sp. Leaf357
3 reactions and 3 genes.
The model file names no subsystems; reactions are grouped by the subsystem or pathway that their identifiers have in BiGG, VMH, KEGG or MetaCyc, so a group may be only a fragment of its pathway.

reaction | equation | compartment | EC | gene rule | PMID
4-hydroxy-5-phenyltetrahydro-1,3-oxazin-2-one:NAD+ oxidoreductase | NAD + 4-Hydroxy-5-phenyltetrahydro-1,3-oxazin-2-one ⇌ NADH + H+ + 5-Phenyl-1,3-oxazinane-2,4-dione | cytosol_0 | 1.1.1.1 | fig|1736350.4.peg.981 or fig|1736350.4.peg.1528 or fig|1736350.4.peg.2039 | -
alcophosphamide:NAD+ oxidoreductase | NADH + H+ + Aldophosphamide ⇌ NAD + Alcophosphamide | cytosol_0 | 1.1.1.1 | fig|1736350.4.peg.1528 or fig|1736350.4.peg.981 or fig|1736350.4.peg.2039 | -
2-phenyl-1,3-propanediol monocarbamate:NAD+ oxidoreductase | NAD + 2-Phenyl-1,3-propanediol monocarbamate ⇌ NADH + H+ + 3-Carbamoyl-2-phenylpropionaldehyde | cytosol_0 | 1.1.1.1 | fig|1736350.4.peg.2039 or fig|1736350.4.peg.1528 or fig|1736350.4.peg.981 | -